412419.20 (emmamglass/PATHGENN): Pantothenate and CoA biosynthesis
Organism: Borrelia duttonii Ly
9 reactions and 6 genes.
The model file names no subsystems; reactions are grouped by the subsystem or pathway that their identifiers have in BiGG, VMH, KEGG or MetaCyc, so a group may be only a fragment of its pathway.
The model names genes by KEGG entries, such as bdu:BDU_16. These are probably homologs, not this organism's own genes.

- apo-ACP + CoA ⇌ Adenosine 3-5-bisphosphate + ACP in the cytosol. CoA:apo-[acyl-carrier-protein] pantetheinephosphotransferase (EC 2.7.8.-, 2.7.8.7), encoded by bdu:BDU_16.
- Pantetheine + ATP ⇌ Phosphopantetheine + ADP + H+ in the cytosol. ATP:pantothenate 4'-phosphotransferase (EC 2.7.1.33, 2.7.1.34), encoded by bdu:BDU_526.
- Phosphopantetheine + ATP → PPi + Dephospho-CoA in the cytosol. Pantetheine-Phosphate Adenylyltransferase (EC 2.7.7.3), encoded by bdu:BDU_704.
- Dephospho-CoA + ATP → ADP + CoA + H+ in the cytosol. Dephospho-Coa Kinase (EC 2.7.1.24), encoded by bdu:BDU_549.
- PAN + ATP ⇌ 4-phosphopantothenate + ADP + H+ in the cytosol. ATP:pantothenate 4'-phosphotransferase (EC 2.7.1.33), encoded by bdu:BDU_526.
- 4-phosphopantothenate + CTP + L-Cysteine → PPi + CMP + 2 H+ + (R)-4'-Phosphopantothenoyl-L-cysteine in the cytosol. (R)-4'-Phosphopantothenate:L-Cysteine Ligase (EC 6.3.2.5), encoded by bdu:BDU_820.
- N-Pantothenoylcysteine + ATP ⇌ (R)-4'-Phosphopantothenoyl-L-cysteine + ADP + H+ in the cytosol. ATP:pantothenate 4'-phosphotransferase (EC 2.7.1.33), encoded by bdu:BDU_526.
- (R)-4'-Phosphopantothenoyl-L-cysteine + H+ → CO2 + Phosphopantetheine in the cytosol. N-[(R)-4'-Phosphopantothenoyl]-L-cysteine carboxy-lyase (EC 4.1.1.36), encoded by bdu:BDU_820.
- Pantoate + NADP ⇌ 2-Dehydropantoate + NADPH + H+ in the cytosol. (R)-Pantoate:NADP+ 2-oxidoreductase (EC 1.1.1.169), encoded by sdz:Asd1617_00381.